Exchange and demand reactions in an organism or community that the file does not name
Subsystem of jmc_EC_iJO_KO (jeremymchacon/comets_protocols), a genome-scale metabolic model of an organism or community that the file does not name. It holds 172 reactions.

Boundary reactions, cytosol, leaves the system: P-Cresol; Aminoacetaldehyde; (2R,4S)-2-methyl-2,3,3,4-tetrahydroxytetrahydrofuran; Oxamate.

Boundary reactions, extracellular space, both ways: (R)-Propane-1,2-diol; (S)-Propane-1,2-diol; 1,4-alpha-D-glucan; 2',3'-Cyclic AMP; 2',3'-Cyclic CMP; 2',3'-Cyclic GMP; 2',3'-Cyclic UMP; 2,3-diaminopropionate; Meso-2,6-Diaminoheptanedioate; 3,4-Dihydroxyphenylacetaldehyde; 3 AMP C10H12N5O7P; 3 CMP C9H12N3O8P; Guanosine 3 phosphate C10H12N5O8P; 3-hydroxycinnamic acid; 3-Hydroxypropanoate; 3-(3-hydroxy-phenyl)propionate; 3 UMP C9H11N2O9P; 5-Dehydro-D-gluconate; 5-Methylthio-D-ribose; L-alanine-D-glutamate; L-alanine-D-glutamate-meso-2,6-diaminoheptanedioate; L-alanine-D-glutamate-meso-2,6-diaminoheptanedioate-D-alanine; L-alanine-L-glutamate; N-Acetyl-D-galactosamine 1-phosphate; N-Acetyl-D-glucosamine 1-phosphate; N-Acetylmuramate; 4-Amino-4-deoxy-L-arabinose modified core oligosaccharide lipid A; O-Acetyl-L-serine; Silver; Agmatine; ala-B; ala-D; ala-L; all-D; N-Acetyl-D-glucosamine(anhydrous)N-Acetylmuramic acid; arab-L; Aerobactin minus Fe3; arbtn-fe3; arg-L; ascb-L; asn-L; asp-L; Chloramphenicol; Core oligosaccharide lipid A; Core oligosaccharide lipid A diphosphate; Coprogen; cpgn-un; crn-D; Cu+; Hydrogen cyanide; cys-D; cys-L; dad-2; DAMP C10H12N5O6P; Decanoate (n-C10:0); DCMP C9H12N3O7P; DGMP C10H12N5O7P; Dihydroxyacetone; DIMP C10H12N4O7P; Doxorubicin; DUMP C9H11N2O8P; (enterobacterial common antigen)x4 core oligosaccharide lipid A; Phosphoethanolamine KDO(2)-lipid (A); Enterochelin; D-Fructose 6-phosphate; Fe(III)dicitrate; Ferric 2,3-dihydroxybenzoylserine; Fe(III)hydroxamate; fe3hox-un; fecrm-un; Fe-enterobactin; Generic ferrioxamine-Fe-III; feoxam-un; Fructoselysine; fuc-L; Fusidic acid; D-Glucose 1-phosphate; Sn-Glycero-3-phosphocholine; Sn-Glycero-3-phosphoethanolamine; Glycerophosphoglycerol; Sn-Glycero-3-phospho-1-inositol; Glycerophosphoserine; gal-bD; Alpha-D-Galactose 1-phosphate; galct-D; galctn-D; galctn-L; D-Glucosamine 6-phosphate; GDP C10H12N5O11P2; glc-D; D-Glucuronate 1-phosphate; gln-L; glu-L; D-Glyceraldehyde; (R)-Glycerate; Glycerol 2-phosphate; GMP C10H12N5O8P; Hepta-acylated core oligosaccharide lipid A (E. coli); Hepta-acylated KDO(2)-lipid (A); Hexadecenoate (n-C16:1); his-L; hom-L; Hexanoate (n-C6:0); idon-L; ile-L; IMP C10H11N4O8P; KDO(2)-lipid IV(A); lac-D; lac-L; leu-L; KDO(2)-lipid (A); Cold adapted KDO(2)-lipid (A); Lipoate; lys-L; lyx-L; mal-D; mal-L; Maltopentaose; Maltotetraose; 2(alpha-D-Mannosyl)-D-glycerate; met-D; met-L; metsox-R-L; metsox-S-L; Minocycline; Myo-Inositol hexakisphosphate; S-Methyl-L-methionine; Novobiocin; (O16 antigen)x4 core oligosaccharide lipid A; Superoxide anion; Octanoate (n-C8:0); Phenylacetaldehyde; phe-L; (R)-Pantothenate; pro-L; L-Prolinylglycine; Psicoselysine; pser-L; Quinate; Alpha-D-Ribose 5-phosphate; Rifampin; rib-D; sbt-D; ser-D; ser-L; Selenite; Sulfur dioxide; tartr-D; tartr-L; Thiocyanate.

Boundary reactions, extracellular space, both ways: thr-L; L-Threonine O-3-phosphate; trp-L; Tetradecenoate (n-C14:1); Tetracycline; Tungstate; tyr-L; Phosphotyrosine; UDP-N-acetyl-D-glucosamine; UDP-N-acetyl-D-galactosamine; UDPglucose; UDPgalactose; UDP-D-glucuronate; UMP C9H11N2O9P; val-L; Xanthosine 5'-phosphate; xyl-D; xylu-L.